One subsystem of Gut microbiome atlas model msp_0250, a genome-scale metabolic model of [Ruminococcus] lactaris (metagenomic species pangenome msp_0250): 5 reactions.
The model file names no subsystems; reactions are grouped by the subsystem or pathway that their identifiers have in BiGG, VMH, KEGG or MetaCyc, so a group may be only a fragment of its pathway.

reaction | equation | compartment | EC | gene rule | PMID
4-Hydroxybenzoate carboxy-lyase | H+ + 4-Hydroxybenzoate => CO2 + Phenol | cytosol | 4.1.1.61 | - | -
Benzoyl phosphate phosphohydrolase | H2O + Benzoyl phosphate => Phosphate + 2 H+ + Benzoate | cytosol | 3.6.1.7 | - | -
NADPH:p-benzoquinone oxidoreductase | NADPH + H+ + Chinone => NADP + Quinol | cytosol | 1.6.5.6, 1.6.5.2 | - | -
Acylamide aminohydrolase | H2O + Benzamide => NH3 + Benzoate | cytosol | 3.5.1.4 | - | -
3-hydroxy-5-oxohexanoyl-CoA:acetate CoA-transferase | Acetyl-CoA + 3-Hydroxy-5-oxohexanoate <=> Acetate + 3-Hydroxy-5-oxohexanoyl-CoA | cytosol | 2.8.3.8 | - | -

Subsystem: Aminobenzoate degradation